A KEGG organism pathway
Organism: Lacticaseibacillus paracasei subsp. paracasei 8700:2 (Prokaryotes > Bacteria > Bacilli > Lacticaseibacillus)
The steps and any description are KEGG's general ones. This genome's genes are matched to them by orthology.

Genes
  LBPG_01110: transcription-repair coupling factor [K03723; EC 5.6.2.4]
  LBPG_01202: excinuclease ABC subunit A [K03701]
  LBPG_03046: excinuclease ABC subunit A [K03701]
  LBPG_02996: UvrABC system protein B [K03702]
  LBPG_00490: UvrABC system protein C [K03703]
  LBPG_01899: ATP-dependent DNA helicase [K03657; EC 5.6.2.4]
  LBPG_00760: ATP-dependent DNA helicase [K03657; EC 5.6.2.4]
  LBPG_00987: DNA polymerase I [K02335; EC 2.7.7.7]
  LBPG_00759: DNA ligase [K01972; EC 6.5.1.2]
  LBPG_02451: superfamily II DNA and RNA helicase [K10844; EC 5.6.2.3]

The pathway described above: Nucleotide excision repair - Lacticaseibacillus paracasei subsp. paracasei 8700:2
KEGG pathway lpi03420
Class: Genetic Information Processing > Replication and repair

Nucleotide excision repair (NER) is a mechanism to recognize and repair bulky DNA damage caused by compounds, environmental carcinogens, and exposure to UV-light. In humans hereditary defects in the NER pathway are linked to at least three diseases: xeroderma pigmentosum (XP), Cockayne syndrome (CS), and trichothiodystrophy (TTD). The repair of damaged DNA involves at least 30 polypeptides within two different sub-pathways of NER known as transcription-coupled repair (TCR-NER) and global genome repair (GGR-NER). TCR refers to the expedited repair of lesions located in the actively transcribed strand of genes by RNA polymerase II (RNAP II). In GGR-NER the first step of damage recognition involves XPC-hHR23B complex together with XPE complex (in prokaryotes, uvrAB complex). The following steps of GGR-NER and TCR-NER are similar.
